KBase model GCF_000227665.2: Starch and sucrose metabolism
Organism: Thiomicrospira aerophila AL3
4 reactions and 2 genes.
The model file names no subsystems; reactions are grouped by the subsystem or pathway that their identifiers have in BiGG, VMH, KEGG or MetaCyc, so a group may be only a fragment of its pathway.

reaction | equation | compartment | EC | gene rule | PMID
rxn00695_c0: ATP:alpha-D-glucose-1-phosphate adenylyltransferase | ATP + Glucose-1-phosphate <-> PPi + ADPglucose | cytosol | 2.7.7.27 | THIAE_RS08185 | -
rxn08126_c0: Amylomaltase (maltotriose) | Maltose + Amylotriose <-> D-Glucose + Maltotetraose | cytosol | 2.4.1.25, 2.4.1.8, 3.2.1.20 | THIAE_RS08175 | -
rxn08127_c0: Amylomaltase (maltotetraose) | Maltose + Maltotetraose <-> D-Glucose + Maltopentaose | cytosol | 2.4.1.25, 2.4.1.8, 3.2.1.20 | THIAE_RS08175 | -
rxn08128_c0: Amylomaltase (maltopentaose) | Maltose + Maltopentaose <-> D-Glucose + Maltohexaose | cytosol | 2.4.1.25, 2.4.1.8, 3.2.1.20 | THIAE_RS08175 | -

Genes: THIAE_RS08175, THIAE_RS08185